Glycine and Serine Metabolism in Achromobacter xylosoxidans
Subsystem of Achromobacter xylosoxidans GCA_001299215.1 (cristalzucsd/Achromobacter_xylosoxidans), a genome-scale metabolic model of Achromobacter xylosoxidans. It holds 17 reactions and 30 genes.
The model file names no subsystems; reactions are grouped by the subsystem or pathway that their identifiers have in BiGG, VMH, KEGG or MetaCyc, so a group may be only a fragment of its pathway.

- L-Threonine + NAD+ => H+ + L-2-Amino-3-oxobutanoate + NADH in the cytoplasm. L-threonine dehydrogenase (EC 1.1.1.103), encoded by G_CUJ90415__46__1 [CUJ90415.1]. Rhea 13161, 13164; KEGG R01465; MetaNetX MNXR103402.
- Acetyl-CoA + Glycine <=> L-2-Amino-3-oxobutanoate + CoA in the cytoplasm. Glycine C-acetyltransferase (EC 2.3.1.29, 2.3.1.37), encoded by G_CUK22002__46__1 [CUK22002.1]. Rhea 20736, 20737; KEGG R00371; MetaNetX MNXR100313.
- ATP + (R)-Glycerate => D-Glycerate 2-phosphate + H+ + ADP in the cytoplasm. Glycerate kinase (EC 2.7.1.31, 2.7.1.165), encoded by G_CUK14144__46__1 [CUK14144.1]. Rhea 27380, 27378; KEGG R08572; MetaNetX MNXR100329.
- NAD+ + (S)-2-Hydroxyglutarate <=> 2-Oxoglutarate + H+ + NADH in the cytoplasm. (S)-alpha-hydroxyglutarate dehydrogenase (EC 1.1.1.272, 1.1.1.399), encoded by G_CUK15538__46__1 [CUK15538.1]. MetaNetX MNXR95630.
- NAD+ + (R)-2-Hydroxyglutarate <=> 2-Oxoglutarate + H+ + NADH in the cytoplasm. (R)-alpha-hydroxyglutarate dehydrogenase, encoded by G_CUK15538__46__1 [CUK15538.1].
- H2O + O-Phospho-L-serine => L-Serine + Phosphate in the periplasm. Phospho-L-serine phosphatase (periplasmic) (EC 3.1.3.3), encoded by G_CUK13879__46__1 [CUK13879.1] or G_CUK12119__46__1 [CUK12119.1] or G_CUK04523__46__1 [CUK04523.1]. Rhea 21208, 21211; KEGG R00582; MetaNetX MNXR103260.
- O2 + N-Methyltryptophan + H2O => Formaldehyde + L-Tryptophan + Hydrogen peroxide in the cytoplasm. N-methyltryptophan oxidase (EC 1.5.3.2), encoded by G_CUJ99030__46__1 [CUJ99030.1] or G_CUJ99137__46__1 [CUJ99137.1] or G_CUK10070__46__1 [CUK10070.1] or G_CUK06121__46__1 [CUK06121.1]. Rhea 28009, 28008; MetaNetX MNXR101761.
- 3-Phospho-D-glycerate + NAD+ => H+ + NADH + 3-Phosphohydroxypyruvate in the cytoplasm. Phosphoglycerate dehydrogenase (EC 1.1.1.95), encoded by G_CUJ99122__46__1 [CUJ99122.1] or G_CUK16226__46__1 [CUK16226.1] or G_CUK15665__46__1 [CUK15665.1] or G_CUK15538__46__1 [CUK15538.1] or G_CUK21424__46__1 [CUK21424.1] or G_CUK16775__46__1 [CUK16775.1] or G_CUK05530__46__1 [CUK05530.1] or G_CUJ86300__46__1 [CUJ86300.1] or G_CUJ83925__46__1 [CUJ83925.1] or G_CUJ83503__46__1 [CUJ83503.1]. Rhea 12644, 12643; KEGG R01513; MetaNetX MNXR102527.
- L-Glutamate + 3-Phosphohydroxypyruvate => 2-Oxoglutarate + O-Phospho-L-serine in the cytoplasm. Phosphoserine transaminase (EC 2.6.1.52), encoded by G_CUK10713__46__1 [CUK10713.1]. Rhea 14331, 14329; KEGG R04173; MetaNetX MNXR103225.
- O-Phospho-L-serine + H2O => L-Serine + Phosphate in the cytoplasm. Phosphoserine phosphatase (L-serine) (EC 3.1.3.3), encoded by G_CUK13879__46__1 [CUK13879.1] or G_CUK12119__46__1 [CUK12119.1] or G_CUK04523__46__1 [CUK04523.1]. Rhea 21208, 21211; KEGG R00582; MetaNetX MNXR103260.
- L-Serine => Ammonium + Pyruvate in the cytoplasm. L-serine deaminase (EC 4.3.1.15, 4.3.1.19, 4.3.1.17), encoded by G_CUK19510__46__1 [CUK19510.1] or G_CUK10134__46__1 [CUK10134.1]. Rhea 19170, 19169; KEGG R00220, R00223; MetaNetX MNXR104339.
- L-Serine + 5,6,7,8-Tetrahydrofolate <=> 5,10-Methylenetetrahydrofolate + H2O + Glycine in the cytoplasm. Glycine hydroxymethyltransferase, reversible (EC 2.1.2.1), encoded by G_CUK20998__46__1 [CUK20998.1] or G_CUK20998__46__1 [CUK20998.1]. Rhea 15481, 15483; KEGG R00945; MetaNetX MNXR100142.
- 4-Hydroxy-L-threonine <=> Glycine + Glycolaldehyde in the cytoplasm. 4-hydroxy-L-threonine aldolase, encoded by G_CUK11489__46__1 [CUK11489.1].
- L-Serine + NADP+ <=> H+ + 2-Aminomalonate semialdehyde + NADPH in the cytoplasm. L-serine dehydrogenase (EC 1.1.1.276), encoded by G_CUJ90695__46__1 [CUJ90695.1]. Rhea 21596, 21599; KEGG R06126; MetaNetX MNXR101242.
- D-Serine => Ammonium + Pyruvate in the cytoplasm. D-serine deaminase (EC 4.3.1.18), encoded by G_CUK19698__46__1 [CUK19698.1]. Rhea 13980, 13979; KEGG R00221; MetaNetX MNXR104338.
- O2 + (S)-2-Hydroxyglutarate => 2-Oxoglutarate + Hydrogen peroxide in the cytoplasm. S-2-hydroxyglutarate oxidase, encoded by G_CUK13731__46__1 [CUK13731.1].
- O2 + H2O + Sarcosine => Formaldehyde + Glycine + Hydrogen peroxide in the cytoplasm. Sarcosine oxidase (EC 1.5.3.1), encoded by G_CUJ99037__46__1 [CUJ99037.1] or G_CUJ99143__46__1 [CUJ99143.1]. Rhea 13315, 13314; KEGG R00610; MetaNetX MNXR104272.